Organism: Mus musculus
Category: Metabolic
Propagated by homology from PW035420

## Summary
A triglyceride (TG, triacylglycerol, TAG, or triacylglyceride) is an ester derived from glycerol and three fatty acids. Triglycerides are the main constituents of body fat in humans and other animals, as well as vegetable fat. They are also present in the blood to enable the bidirectional transference of adipose fat and blood glucose from the liver, and are a major component of human skin oils. (Wikipedia) De novo biosynthesis of triglycerides is also known as the phosphatidic acid pathway, and it is mainly associated with the liver and adipose tissue. All membrane-localized enzymes are coloured dark green in the image. First, dihydroxyacetone phosphate (or glycerone phosphate) from glycolysis is used by the cytosolic enzyme glycerol-3-phosphate dehydrogenase [NAD(+)] to synthesize sn-glycerol 3-phosphate. Second, the mitochondrial outer membrane enzyme glycerol-3-phosphate acyltransferase esterifies an acyl-group to the sn-1 position of sn-glycerol 3-phosphate to form 1-acyl-sn-glycerol 3-phosphate (lysophosphatidic acid or LPA). The next three steps are localized to the endoplasmic reticulum membrane. The enzyme 1-acyl-sn-glycerol-3-phosphate acyltransferase converts LPA into phosphatidic acid (1,2-diacyl-sn-glycerol 3-phosphate) by esterifying an acyl-group to the sn-2 position of the glycerol backbone. Next, magnesium-dependent phosphatidate phosphatase catalyzes the conversion of phosphatidic acid into diacylglycerol. Last, the enzyme diacylglycerol O-acyltransferase synthesizes triacylglycerol from diacylglycerol and a fatty acyl-CoA.

## Proteins
Glycerol-3-phosphate dehydrogenase [NAD(+)], cytoplasmic (Gpd1, P13707); Glycerol-3-phosphate dehydrogenase [NAD(+)], cytoplasmic (Gpd1, Q5DTS5); Glycerol-3-phosphate acyltransferase; 1-acyl-sn-glycerol-3-phosphate acyltransferase

## Genes in the diagram
Gpam, Agpat1, Lpin1, Dgat1

## Metabolites
Clupanodonoyl-CoA; Coenzyme A; DG(20:2(11Z,14Z)/14:0/0:0); Dihydroxyacetone phosphate; Eicosadienoyl-CoA; Glycerol 3-phosphate; Hydrogen Ion; LysoPA(20:2(11Z,14Z)/0:0); NAD; NADH; PA(20:2(11Z,14Z)/14:0); Phosphate; Tetradecanoyl-CoA ; TG(20:2(11Z,14Z)/14:0/22:5(7Z,10Z,13Z,16Z,19Z)); Water

## Reactions among these elements
1. Dihydroxyacetone phosphate + NADH => Glycerol 3-phosphate + NAD; enzyme: Glycerol-3-phosphate dehydrogenase [NAD(+)], cytoplasmic (Gpd1)
2. Eicosadienoyl-CoA + Glycerol 3-phosphate => Coenzyme A + LysoPA(20:2(11Z,14Z)/0:0); enzyme: Glycerol-3-phosphate acyltransferase (Gpam)
3. LysoPA(20:2(11Z,14Z)/0:0) + Tetradecanoyl-CoA  => Coenzyme A + PA(20:2(11Z,14Z)/14:0); enzyme: 1-Acyl-sn-glycerol-3-phosphate acyltransferase
4. PA(20:2(11Z,14Z)/14:0) + Water => DG(20:2(11Z,14Z)/14:0/0:0) + Phosphate; enzyme: Phosphatidate phosphatase
5. DG(20:2(11Z,14Z)/14:0/0:0) + Clupanodonoyl-CoA => TG(20:2(11Z,14Z)/14:0/22:5(7Z,10Z,13Z,16Z,19Z)) + Coenzyme A; enzyme: Diacylglycerol O-acyltransferase

Pathway: De Novo Triacylglycerol Biosynthesis TG(20:2(11Z,14Z)/14:0/22:5(7Z,10Z,13Z,16Z,19Z)) (PW142669)